Arginine and proline metabolism in Latilactobacillus curvatus
Subsystem of Latilactobacillus_curvatus_ELA214388__testmultiplegenomes.RAST.fbamodel (TheMEMOLab/SalmonMicrobialGenomeAtlas_SMGA), a genome-scale metabolic model of Latilactobacillus curvatus. It holds 6 reactions and 4 genes.
The model file names no subsystems; reactions are grouped by the subsystem or pathway that their identifiers have in BiGG, VMH, KEGG or MetaCyc, so a group may be only a fragment of its pathway.

1. Creatinine iminohydrolase (rxn02090_c0), EC 3.5.4.1, 3.5.4.21
   H2O + H+ + Creatinine <-> NH3 + N-Methylhydantoin  (cytosol_0)
   Genes: Latilactobacillus_curvatus_ELA214388__testmultiplegenomes.RAST.CDS.389 or Latilactobacillus_curvatus_ELA214388__testmultiplegenomes.RAST.CDS.1137

2. L-glutamate 5-semialdehyde dehydratase (spontaneous) (rxn02374_c0)
   L-Glutamate5-semialdehyde -> H2O + H+ + 1-Pyrroline-5-carboxylate  (cytosol_0)
   Genes: unknown gene

3. L-Proline:NADP+ 5-oxidoreductase (rxn00931_c0), EC 1.5.1.2
   NADP + L-Proline <-> NADPH + 2 H+ + 1-Pyrroline-5-carboxylate  (cytosol_0)
   Genes: Latilactobacillus_curvatus_ELA214388__testmultiplegenomes.RAST.CDS.3

4. L-Proline:NAD+ 5-oxidoreductase (rxn00929_c0), EC 1.5.1.2
   NAD + L-Proline <-> NADH + 2 H+ + 1-Pyrroline-5-carboxylate  (cytosol_0)
   Genes: Latilactobacillus_curvatus_ELA214388__testmultiplegenomes.RAST.CDS.3

5. N2-Acetyl-L-ornithine amidohydrolase (rxn00469_c0), EC 3.5.1.14, 3.5.1.16
   H2O + N-Acetylornithine <-> Acetate + Ornithine  (cytosol_0)
   Genes: Latilactobacillus_curvatus_ELA214388__testmultiplegenomes.RAST.CDS.1362

6. N-acetyl-L-citrulline amidohydrolase (rxn15972_c0), EC 3.5.1.16
   H2O + N-Acetyl-L-citrulline <-> Acetate + Citrulline  (cytosol_0)
   Genes: Latilactobacillus_curvatus_ELA214388__testmultiplegenomes.RAST.CDS.1362

Genes: Latilactobacillus_curvatus_ELA214388__testmultiplegenomes.RAST.CDS.389, Latilactobacillus_curvatus_ELA214388__testmultiplegenomes.RAST.CDS.1137, Latilactobacillus_curvatus_ELA214388__testmultiplegenomes.RAST.CDS.3, Latilactobacillus_curvatus_ELA214388__testmultiplegenomes.RAST.CDS.1362